One subsystem of YL44 (AGStecher/OMM12-Resource), a genome-scale metabolic model of Akkermansia muciniphila: 5 reactions and 1 gene.

1. alpha-D-Glucose 1-phosphate 1,6-phosphomutase, EC 5.4.2.2, 2.7.5.1
   Glucose-1-phosphate ⇌ D-glucose-6-phosphate  (cytosol)
   Genes: QQR32311_1

2. D-Ribose 1,5-phosphomutase, EC 5.4.2.2, 2.7.5.1
   Ribose 1-phosphate ⇌ ribose-5-phosphate  (cytosol)
   Genes: QQR32311_1

3. alpha-D-Hexose 1-phosphate 1,6-phosphomutase, EC 5.4.2.2, 2.7.5.1
   alpha-D-Hexose 1-phosphate ⇌ alpha-D-Hexose 6-phosphate  (cytosol)
   Genes: QQR32311_1

4. alpha-D-glucose 1,6-phosphomutase, EC 5.4.2.2, 2.7.5.1
   Glucose-1-phosphate ⇌ beta-D-Glucose 6-phosphate  (cytosol)
   Genes: QQR32311_1

5. D-Ribose 1,5-phosphomutase, EC 5.4.2.2, 2.7.5.1
   Ribose 1-phosphate ⇌ alpha-D-Ribose 5-phosphate  (cytosol)
   Genes: QQR32311_1

Subsystem: GDP-glucose biosynthesis